MetaCyc:trans-zeatin biosynthesis in an organism or community that the file does not name
Subsystem of Model Exported from COBRA Toolbox (emilpaulitz/PCM), a genome-scale metabolic model of an organism or community that the file does not name. It holds 3 reactions and 1 gene.

- H2O, water + trans-Zeatin riboside diphosphate <=> Orthophosphate + 2 H+, proton + trans-Zeatin riboside monophosphate in the chloroplast. trans-Zeatin riboside diphosphate dephosphorylation, no gene assigned.
- Adenosine 5-diphosphate + 3 H+, proton + Dimethylallyl_diphosphate => Diphosphate, Pyrophosphate + N6-Prenyladenosine 5'-diphosphate in the chloroplast. dimethylallyl-diphosphate:ADP dimethylallyltransferase (EC 2.5.1.112), encoded by LOC102595379.
- Adenosine 5-triphosphate + 4 H+, proton + Dimethylallyl_diphosphate => Diphosphate, Pyrophosphate + N6-Prenyladenosine 5'-triphosphate in the chloroplast. dimethylallyl-diphosphate:ATP dimethylallyltransferase (EC 2.5.1.112), encoded by LOC102595379.